47715.587 (emmamglass/ProbioticsAndWomensHealth): Galactose metabolism
Organism: Lacticaseibacillus rhamnosus
28 reactions and 63 genes.
The model file names no subsystems; reactions are grouped by the subsystem or pathway that their identifiers have in BiGG, VMH, KEGG or MetaCyc, so a group may be only a fragment of its pathway.
The model names genes by KEGG entries, such as lrl:LC705_02685. These are probably homologs, not this organism's own genes.

reaction | equation | compartment | EC | gene rule | PMID
Protein-N(pai)-phosphohistidine:N-Acetyl-D-galactosamine N(pai)-phosphotransferase | N-Acetyl-beta-D-galactosamine + Protein N-pros-phosphohistidine <=> N-Acetyl-D-galactosamine 6-phosphate + Protein histidine | cytosol | 2.7.1.69 | lrl:LC705_02685 or lrl:LC705_02686 or lro:LOCK900_2686 or lrl:LC705_02684 or lca:LSEI_0559 | -
Protein-N(pai)-phosphohistidine:sugar N(pai)-phosphotransferase | beta-Lactose + Protein N-pros-phosphohistidine <=> Lactose-6-phosphate + Protein histidine | cytosol | 2.7.1.69 | spat:A0O21_01305 or eat:EAT1b_1051 or sanc:SANR_1490 or srat:FY406_10210 or lrh:LGG_00649 or efl:EF62_0868 or spn:SP_1186 or eat:EAT1b_1052 or lrh:LGG_00652 or lalw:BTM29_10595 or lrl:LC705_00312 or shu:SHYC_03370 or lga:LGAS_0501 or scv:A4G25_04600 or smn:SMA_1159 or sga:GALLO_0188 or ssb:SSUBM407_0887 or eft:M395_00600 or eft:M395_00605 or lrl:LC705_00314 or ssch:LH95_06740 | -
Lactose 6-phosphate 6-phosphogalactohydrolase | Lactose-6-phosphate + H2O <=> beta-D-Glucose + 6-Phospho-D-galactose | cytosol | 3.2.1.85 | lrl:LC705_00623 or lrl:LC705_00315 | -
D-Galactose 6-phosphate ketol-isomerase | 6-Phospho-D-galactose <=> D-Tagatose 6-phosphate | cytosol | 5.3.1.26 | lrh:LGG_00666 or lrh:LGG_00667 | -
ATP:D-tagatose-6-phosphate 1-phosphotransferase | D-Tagatose 6-phosphate + ATP <=> D-Tagatose 1,6-biphosphate + ADP + H+ | cytosol | 2.7.1.11, 2.7.1.144, 2.7.1.56 | lrl:LC705_00638 or lrh:LGG_01374 | -
D-Tagatose 1,6-Bisphosphate D-Glyceraldehyde-3-Phosphate-Lyase (Glycerone-Phosphate-Forming) | D-Tagatose 1,6-biphosphate <=> Glycerone-phosphate + Glyceraldehyde3-phosphate | cytosol | 4.1.2.40 | lrl:LC705_02583 or lrl:LC705_00639 | -
CTP:D-Tagatose 6-phosphate 1-phosphotransferase | CTP + D-Tagatose 6-phosphate <=> H+ + CDP + D-Tagatose 1,6-biphosphate | cytosol | 2.7.1.11 | lrh:LGG_01374 | -
ITP:D-Tagatose 6-phosphate 1-phosphotransferase | ITP + D-Tagatose 6-phosphate <=> H+ + IDP + D-Tagatose 1,6-biphosphate | cytosol | 2.7.1.11 | lrh:LGG_01374 | -
UTP:D-Tagatose 6-phosphate 1-phosphotransferase | UTP + D-Tagatose 6-phosphate <=> UDP + H+ + D-Tagatose 1,6-biphosphate | cytosol | 2.7.1.11 | lrh:LGG_01374 | -
Protein-N(pai)-phosphohistidine:sugar N(pai)-phosphotransferase | Dulcose + Protein N-pros-phosphohistidine <=> Galactitol 1-phosphate + Protein histidine | cytosol | 2.7.1.69 | lrl:LC705_02582 or lmoq:LM6179_2868 or lrh:LGG_02753 or lrl:LC705_00401 or acac:EYQ97_15200 or ljo:LJ_0125 or lrh:LGG_02667 or lrh:LGG_02754 or lrh:LGG_02666 or lrh:LGG_02755 or lrh:LGG_02665 | -
Protein-N(Pai)-Phosphohistidine:D-Galactosamine N(Pai)-Phosphotransferase | D-Chondrosamine + Protein N-pros-phosphohistidine <=> D-Galactosamine 6-phosphate + Protein histidine | cytosol | 2.7.1.69 | lrl:LC705_02684 or lca:LSEI_0559 | -
D-Galactonate hydro-lyase | D-Galactonate => 2-Dehydro-3-deoxy-D-galactonate + H2O | cytosol | 4.2.1.6 | lrh:LGG_02664 | -
Stachyose Fructohydrolase | Stachyose + H2O <=> Manninotriose + D-Fructose | cytosol | 3.2.1.26 | lro:LOCK900_2055 | -
Sucrose Alpha-Glucohydrolase | H2O + Sucrose <=> D-Fructose + ALPHA-D-GLUCOSE | cytosol | 3.2.1.10, 3.2.1.20, 3.2.1.26 | lro:LOCK900_2055 or lhe:lhv_0152 or lcl:LOCK919_2278 or llm:llmg_1869 or lro:LOCK900_2677 | -
Raffinose Fructohydrolase | Melitose + H2O <=> Melibiose + D-Fructose | cytosol | 3.2.1.26 | lro:LOCK900_2055 | -
Melibiose Galactohydrolase | H2O + Melibiose <=> alpha-D-Galactose + ALPHA-D-GLUCOSE | cytosol | 3.2.1.22 | lro:LOCK900_2696 or lro:LOCK900_0969 or lra:LRHK_2077 or lrc:LOCK908_2141 | -
R06070 | H2O + Melitose <=> Sucrose + alpha-D-Galactose | cytosol | 3.2.1.-, 3.2.1.22 | lro:LOCK900_2696 or lro:LOCK900_0969 or lra:LRHK_2077 or lrc:LOCK908_2141 | -
R03634 | H2O + Stachyose <=> Melitose + alpha-D-Galactose | cytosol | 3.2.1.22 | lro:LOCK900_2696 or lro:LOCK900_0969 or lra:LRHK_2077 or lrc:LOCK908_2141 | -
Lactose galactohydrolase | H2O + beta-Lactose <=> beta D-Galactose + ALPHA-D-GLUCOSE | cytosol | 3.2.1.108 | lrh:LGG_00470 or alus:STSP2_02529 | -
Manninotriose Galactohydrolase | H2O + Manninotriose <=> Galactose + Melibiose | cytosol | 3.2.1.22 | lro:LOCK900_2696 or lro:LOCK900_0969 or lra:LRHK_2077 or lrc:LOCK908_2141 | -
ATP:D-galactose 1-phosphotransferase | Galactose + ATP <=> D-Galactose 1-phosphate + ADP + H+ | cytosol | 2.7.1.6 | lrl:LC705_00625 | -
UDPglucose:alpha-D-galactose-1-phosphate uridylyltransferase | UDP-glucose + D-Galactose 1-phosphate <=> UDP-galactose + Glucose-1-phosphate | cytosol | 2.7.7.12 | lrl:LC705_00627 | -
4-epimerase | UDP-glucose <=> UDP-galactose | cytosol | 5.1.3.2 | mtu:Rv0806c or lrh:LGG_00654 or lrh:LGG_02005 | -
UDP-D-galactopyranose furanomutase | UDP-galactose <=> UDP-D-galacto-1,4-furanose | cytosol | 5.4.99.9 | lcx:LCA12A_0163 | -
Galactosylglycerol Galactohydrolase | Galactosylglycerol + H2O <=> Glycerol + Galactose | cytosol | 3.2.1.22 | lro:LOCK900_2696 or lro:LOCK900_0969 or lra:LRHK_2077 or lrc:LOCK908_2141 | -
Melibiitol Galactohydrolase | Melibiitol + H2O <=> Galactose + Sorbitol | cytosol | 3.2.1.22 | lro:LOCK900_2696 or lro:LOCK900_0969 or lra:LRHK_2077 or lrc:LOCK908_2141 | -
Epimelibiose Galactohydrolase | Epimelibiose + H2O <=> D-Mannose + Galactose | cytosol | 3.2.1.22 | lro:LOCK900_2696 or lro:LOCK900_0969 or lra:LRHK_2077 or lrc:LOCK908_2141 | -
3-O-Alpha-D-Galactosyl-1D-Myo-Inositol Galactohydrolase | Galactinol + H2O <=> L-Inositol + Galactose | cytosol | 3.2.1.22 | lro:LOCK900_2696 or lro:LOCK900_0969 or lra:LRHK_2077 or lrc:LOCK908_2141 | -

Genes: lrl:LC705_00623, lrl:LC705_00315, lrl:LC705_02685, lrl:LC705_02686, lro:LOCK900_2686, lrl:LC705_02684, lca:LSEI_0559, lrh:LGG_02664, spat:A0O21_01305, eat:EAT1b_1051, sanc:SANR_1490, srat:FY406_10210, lrh:LGG_00649, efl:EF62_0868, spn:SP_1186, eat:EAT1b_1052, lrh:LGG_00652, lalw:BTM29_10595, lrl:LC705_00312, shu:SHYC_03370, lga:LGAS_0501, scv:A4G25_04600, smn:SMA_1159, sga:GALLO_0188, ssb:SSUBM407_0887, eft:M395_00600, eft:M395_00605, lrl:LC705_00314, ssch:LH95_06740, lrl:LC705_02582, lmoq:LM6179_2868, lrh:LGG_02753, lrl:LC705_00401, acac:EYQ97_15200, ljo:LJ_0125, lrh:LGG_02667, lrh:LGG_02754, lrh:LGG_02666, lrh:LGG_02755, lrh:LGG_02665, lrl:LC705_00625, lrl:LC705_00638, lrh:LGG_01374, lro:LOCK900_2055, lhe:lhv_0152, lcl:LOCK919_2278, llm:llmg_1869, lro:LOCK900_2677, mtu:Rv0806c, lrh:LGG_00654, lrh:LGG_02005, lcx:LCA12A_0163, lro:LOCK900_2696, lro:LOCK900_0969, lra:LRHK_2077, lrc:LOCK908_2141, lrl:LC705_02583, lrl:LC705_00639, lrl:LC705_00627, lrh:LGG_00470, alus:STSP2_02529, lrh:LGG_00666, lrh:LGG_00667